NM10 (wtscott31/megasphaera-mjr8396c-gem): glutathione-glutaredoxin redox reactions
Organism: an organism or community that the file does not name
3 reactions.

reaction | equation | compartment | EC | gene rule | PMID
rxn06256_c0: Glutathione:protein-disulfide oxidoreductase | 2 GSH + Insulin <-> Oxidized glutathione + Insulin dithiol | cytosol | 1.8.4.2 | - | -
rxn06527_c0: Glutathione:protein-disulfide oxidoreductase | Oxidized glutathione + Protein dithiol <-> 2 GSH + Protein disulfide | cytosol | 1.8.4.2 | - | -
rxn08670_c0: glutaredoxin reductase | 2 GSH + glutaredoxin (oxidized) <-> Oxidized glutathione + glutaredoxin (reduced) | cytosol | 1.8.4.2 | - | -